PHOSPHATIDYLINOSITOL PHOSPHATE METABOLISM in an organism or community that the file does not name
Subsystem of reduced_model_S29 (LewisLabUCSD/iCHO3K), a genome-scale metabolic model of an organism or community that the file does not name. It holds 19 reactions and 26 genes.

1. H3 phosphoethanolaminyl transferase, endoplasmic reticulum (H3ETer)
   phosphatidylethanolamine + dimannosyl-glucosaminyl-acylphosphatidylinositol (h3) => Diacylglycerol + (mannosyl),(phosphoethanolaminyl)-mannosyl-glucosylaminyl-acylphosphatidylinositol (b)  (endoplasmic reticulum)
   Genes: Pign

2. H4 phosphoethanolaminyl transferase, endoplasmic reticulum (H4ET3er)
   phosphatidylethanolamine + trimannosyl-glucosaminyl-acylphosphatidylinositol (h4) => Diacylglycerol + phosphoethanolaminyl-trimannosyl-glucosaminyl-acylphosphatidylinositol (h6)  (endoplasmic reticulum)
   Genes: Pigo and Pigf

3. H6' phosphoethanolaminyl transferase, endoplasmic reticulum (H6_ET2er)
   phosphatidylethanolamine + phosphoethanolaminyl-trimannosyl-glucosaminyl-acylphosphatidylinositol (h6) => Diacylglycerol + (phosphoethanolaminyl-mannosyl),(phosphoethanolaminyl)-dimannosyl-glucosaminyl-acylphosphatidylinositol (h7)  (endoplasmic reticulum)
   Genes: Pigf

4. H7' phosphoethanolaminyl transferase, endoplasmic reticulum (H7_ETer)
   phosphatidylethanolamine + (phosphoethanolaminyl-mannosyl),(phosphoethanolaminyl)-dimannosyl-glucosaminyl-acylphosphatidylinositol (h7) => Diacylglycerol + {[pe-man-],[pe-]man},{pe-}man-glcn-acylpi  (endoplasmic reticulum)
   Genes: Pign

5. H8 transamidase, endoplasmic reticulum (H8TAer)
   {[pe-man-],[pe-]man},{pe-}man-glcn-acylpi + glycophosphatidylinositol (gpi)-anchored protein precursor => {[(prot-pe-man),(pe)-man],[pe]}-man-glcn-acylpi + glycophosphatidylinositol (gpi) signal sequence (c-terminal peptide)  (endoplasmic reticulum)
   Genes: Pigu and Gpaa1 and Pigk and Pigs and Pigt

6. glycophosphatidylinositol (GPI) deacylase, endoplasmic reticulum (GPIDAer)
   h2o + {[(prot-pe-man),(pe)-man],[pe]}-man-glcn-acylpi => proton + hexadecanoate (n-c16:0) + deacylated-glycophosphatidylinositol (gpi)-anchored protein  (endoplasmic reticulum)
   Genes: Pgap1

7. H6 phosphoethanolaminyl transferase, endoplasmic reticulum (H6ET3er)
   phosphatidylethanolamine + (dimannosyl),(phosphoethanolaminyl)-mannosyl-glucosylaminyl-acylphosphatidylinositol (h6) => Diacylglycerol + (phosphoethanolaminyl-dimannosyl),(phosphoethanolaminyl)-mannosyl-glucosaminyl-acylphosphatidylinositol (h7)  (endoplasmic reticulum)
   Genes: Pigo and Pigf

8. H7 phosphoethanolaminyl transferase, endoplasmic reticulum (H7ET2er)
   phosphatidylethanolamine + (phosphoethanolaminyl-dimannosyl),(phosphoethanolaminyl)-mannosyl-glucosaminyl-acylphosphatidylinositol (h7) => Diacylglycerol + {[pe-man-],[pe-]man},{pe-}man-glcn-acylpi  (endoplasmic reticulum)
   Genes: Pigf and Pigg

9. phosphatidylinositol-3,5-bisphosphate 3-phosphatase (PI35P3P)
   h2o + 1-phosphatidyl-1d-myo-inositol 3,5-bisphosphate(5-) => phosphate + 1-phosphatidyl-1d-myo-inositol 5-phosphate(3-)  (cytosol)
   Genes: Mtmr3

10. phosphatidylinositol-3-phosphate 3-phosphatase (PI3PP)
   h2o + 1-phosphatidyl-1d-myo-inositol 3-phosphate(3-) => phosphate + 1-phosphatidyl-1d-myo-inositol(1-)  (cytosol)
   Genes: Mtmr3

11. RE1441 (RE1441R), EC 2.7.1.150
   atp c10h12n5o13p3 + 1-phosphatidyl-1d-myo-inositol(1-) => proton + adp c10h12n5o10p2 + 1-phosphatidyl-1d-myo-inositol 5-phosphate(3-)  (endoplasmic reticulum)
   Genes: Pip4k2a or Pip4k2b or Pip4k2c

12. RE2972 (RE2972R), EC 2.7.1.149
   atp c10h12n5o13p3 + 1-phosphatidyl-1d-myo-inositol 5-phosphate(3-) <=> proton + adp c10h12n5o10p2 + phosphatidylinositol 4,5-bisphosphate  (endoplasmic reticulum)
   Genes: Pip4k2a or Pip4k2b or Pip4k2c

13. RE2973 (RE2973N)
   atp c10h12n5o13p3 + 1-phosphatidyl-1d-myo-inositol 5-phosphate(3-) <=> proton + adp c10h12n5o10p2 + 1-phosphatidyl-1d-myo-inositol 3,5-bisphosphate(5-)  (nucleus)
   Genes: Pik3c2a or Pik3c2b or Pik3c2g

14. RE2974 (RE2974N), EC 2.7.1.150
   atp c10h12n5o13p3 + 1-phosphatidyl-1d-myo-inositol 3-phosphate(3-) <=> proton + adp c10h12n5o10p2 + 1-phosphatidyl-1d-myo-inositol 3,5-bisphosphate(5-)  (nucleus)

15. RE3273 (RE3273R)
   h2o + 1-phosphatidyl-1d-myo-inositol(1-) <=> proton + phosphatidate(2-) + myo-inositol  (endoplasmic reticulum)
   Genes: Pld1 or Pld2

16. 1-Phosphatidylinositol-4-Phosphate 5-Kinase (RE1441G), EC 2.7.1.150
   atp c10h12n5o13p3 + 1-phosphatidyl-1d-myo-inositol(1-) => proton + adp c10h12n5o10p2 + 1-phosphatidyl-1d-myo-inositol 5-phosphate(3-)  (Golgi apparatus)
   Genes: LOC100750926 or Pip5k1a or Pip5kl1 or Pip5k1c

17. RE2972 (RE2972G), EC 2.7.1.149
   atp c10h12n5o13p3 + 1-phosphatidyl-1d-myo-inositol 5-phosphate(3-) <=> proton + phosphatidylinositol 4,5-bisphosphate + adp c10h12n5o10p2  (Golgi apparatus)
   Genes: Pi4ka or Pi4kb

18. RE1957 (RE1957R)
   atp c10h12n5o13p3 + 1-phosphatidyl-1d-myo-inositol 3,5-bisphosphate(5-) => proton + adp c10h12n5o10p2 + 1-phosphatidyl-1d-myo-inositol 3,4,5-trisphosphate(7-)  (endoplasmic reticulum)
   Genes: Pip4k2a or Pip4k2b or Pip4k2c

19. RE3268 (RE3268R)
   h2o + 1-phosphatidyl-1d-myo-inositol 3,4,5-trisphosphate(7-) <=> phosphate + 1-phosphatidyl-1d-myo-inositol 3,5-bisphosphate(5-)  (endoplasmic reticulum)
   Genes: LOC100753123